A KEGG organism pathway
Organism: Micrococcus lylae (Prokaryotes > Bacteria > Actinomycetota > Micrococcus)
Genes are placed on KEGG's reference pathway by orthology. The organism may not use every step.
Only part of this genome's gene assignments is listed here.

Reactions
* 2-Hydroxy-5-carboxymethylmuconate semialdehyde => 5-Carboxymethyl-2-hydroxymuconate. 2-Hydroxy-5-carboxymethylmuconate semialdehyde + NAD+ + H2O <=> 5-Carboxymethyl-2-hydroxymuconate + NADH + H+ (R04418, EC 1.2.1.60). Catalysed by 5-carboxymethyl-2-hydroxymuconic-semialdehyde dehydrogenase: hpaE (CJ228_007605).
* 2-Oxo-2,3-dihydrofuran-5-acetate => 3-Oxoadipate. 2-Oxo-2,3-dihydrofuran-5-acetate + H2O <=> 3-Oxoadipate (R02991, EC 3.1.1.24). Catalysed by 3-oxoadipate enol-lactonase: CJ228_008135.
* 3,4-Dihydroxybenzoate => 3-Carboxy-cis,cis-muconate. 3,4-Dihydroxybenzoate + Oxygen <=> 3-Carboxy-cis,cis-muconate (R01631, EC 1.13.11.3). Catalysed by protocatechuate 3,4-dioxygenase, alpha subunit: pcaG (CJ228_008145); protocatechuate 3,4-dioxygenase, beta subunit: pcaH (CJ228_008150).
* 2-Carboxy-2,5-dihydro-5-oxofuran-2-acetate => 2-Oxo-2,3-dihydrofuran-5-acetate. 2-Carboxy-2,5-dihydro-5-oxofuran-2-acetate <=> 2-Oxo-2,3-dihydrofuran-5-acetate + CO2 (R03470, EC 4.1.1.44). Catalysed by 4-carboxymuconolactone decarboxylase: pcaC (CJ228_008130).
* 4-Hydroxybenzoate => 3,4-Dihydroxybenzoate. 4-Hydroxybenzoate + Oxygen + NADPH + H+ <=> 3,4-Dihydroxybenzoate + NADP+ + H2O (R01298, EC 1.14.13.2). Catalysed by p-hydroxybenzoate 3-monooxygenase: CJ228_008155.
* 1-Hydroxymethylnaphthalene => 1-Naphthaldehyde. 1-Hydroxymethylnaphthalene + NAD+ <=> 1-Naphthaldehyde + NADH + H+ (R06917, EC 1.1.1.1). Catalysed by alcohol dehydrogenase, propanol-preferring: adhP (CJ228_008325).
* (2-Naphthyl)methanol => 2-Naphthaldehyde. (2-Naphthyl)methanol + NAD+ <=> 2-Naphthaldehyde + NADH + H+ (R06927, EC 1.1.1.1). Catalysed by alcohol dehydrogenase, propanol-preferring: adhP.

Name of this pathway: Degradation of aromatic compounds - Micrococcus lylae
KEGG pathway mly01220
Class: Pathway map

Microorganisms are known to be capable of degrading diverse chemical substances including man-made chemicals in the environment that are mostly aromatic compounds. This diagram illustrates combination patterns of reaction modules for biodegradation of aromatic compounds, consisting of three main types of ring dihydroxylation modules, followed by meta- or ortho-cleavage modules, together with an optional preprocessing module for converting methyl group to carboxyl group on the aromatic ring.
